Gut microbiome atlas model msp_0898: Butanoate metabolism
Organism: butyrate-producing bacterium SS3/4 - [Clostridium] sp. CAG:81 (metagenomic species pangenome msp_0898)
9 reactions.
The model file names no subsystems; reactions are grouped by the subsystem or pathway that their identifiers have in BiGG, VMH, KEGG or MetaCyc, so a group may be only a fragment of its pathway.

1. butyraldehyde:NAD+ oxidoreductase (CoA-acetylating) (rxn00869), EC 1.2.1.10, 1.2.1.57
   NAD + CoA + Butanal => NADH + H+ + Butyryl-CoA  (cytosol)

2. Butanoyl-CoA:orthophosphate butanoyltransferase (rxn00871), EC 2.3.1.19
   Phosphate + H+ + Butyryl-CoA <=> CoA + Butanoylphosphate  (cytosol)

3. 4-Hydroxybutanoate:NAD+ oxidoreductase (rxn01201), EC 1.1.1.61
   NADH + H+ + 4-Oxobutanoate => NAD + 4-Hydroxybutanoate  (cytosol)

4. acetyl-CoA: 4-hydroxybutanoate CoA transferase (rxn03641), EC 2.8.3.-
   Acetyl-CoA + 4-Hydroxybutanoate <=> Acetate + 4-Hydroxybutyryl-CoA  (cytosol)

5. (E)-Glutaconate CoA-transferase (rxn02810), EC 2.8.3.12
   Acetyl-CoA + 2-Hydroxyglutarate <=> Acetate + 2-Hydroxyglutaryl-CoA  (cytosol)

6. 4-hydroxybutyryl-CoA dehydratase (rxn03642), EC 4.2.1.120
   4-Hydroxybutyryl-CoA <=> H2O + 3-Butenoyl-CoA  (cytosol)

7. Vinylacetyl-CoA delta3-delta2-isomerase (rxn02171), EC 5.3.3.3
   3-Butenoyl-CoA <=> Crotonyl-CoA  (cytosol)

8. rxn02527, EC 1.1.1.-
   NADH + H+ + Butanal => NAD + n-Butanol  (cytosol)

9. rxn02528, EC 1.1.1.-
   NADPH + H+ + Butanal <=> NADP + n-Butanol  (cytosol)